Alanine and Aspartate Metabolism in Escherichia coli str. K-12 substr. MG1655
Subsystem of Published model iJO1366, a genome-scale metabolic model of Escherichia coli str. K-12 substr. MG1655. It holds 9 reactions and 12 genes.
The model file names no subsystems; reactions are grouped by the subsystem or pathway that their identifiers have in BiGG, VMH, KEGG or MetaCyc, so a group may be only a fragment of its pathway.

1. alanine racemase, EC 5.1.1.1
   L-Alanine <-> D-Alanine  (cytoplasm)
   Genes: dadX [b1190] or alr [b4053]

2. D-Amino acid dehydrogenase, EC 1.4.99.1
   D-Alanine + FAD + H2O -> FADH2 + Ammonium + Pyruvate  (cytoplasm)
   Genes: dadA [b1189]

3. L-alanine transaminase, EC 2.6.1.2
   2-Oxoglutarate + L-Alanine <-> L-Glutamate + Pyruvate  (cytoplasm)
   Genes: alaA [b2290] or alaC [b2379]

4. aspartate transaminase, EC 2.6.1.1
   2-Oxoglutarate + L-Aspartate <-> L-Glutamate + Oxaloacetate  (cytoplasm)
   Genes: aspC [b0928]

5. L-asparaginase, EC 3.5.1.1, 3.5.1.38, 3.5.5.4
   L-Asparagine + H2O -> L-Aspartate + Ammonium  (periplasm)
   Genes: ansB [b2957]

6. L-asparaginase, EC 3.5.1.1, 3.5.1.38, 3.5.5.4
   L-Asparagine + H2O -> L-Aspartate + Ammonium  (cytoplasm)
   Genes: ansA [b1767] or iaaA [b0828]

7. asparagine synthase (glutamine-hydrolysing), EC 6.3.5.4
   L-Aspartate + ATP + L-Glutamine + H2O -> AMP + L-Asparagine + L-Glutamate + H+ + Diphosphate  (cytoplasm)
   Genes: asnB [b0674]

8. asparagine synthetase, EC 6.3.1.1, 6.3.5.4
   L-Aspartate + ATP + Ammonium -> AMP + L-Asparagine + H+ + Diphosphate  (cytoplasm)
   Genes: asnA [b3744]

9. L-aspartase, EC 4.3.1.1
   L-Aspartate -> Fumarate + Ammonium  (cytoplasm)
   Genes: aspA [b4139]

Genes: dadX, alr, alaA, alaC, ansA, iaaA, ansB, asnB, asnA, aspA, aspC, dadA